Inositol phosphate metabolism in Escherichia coli O104 H4 str Ec11 9990
Subsystem of AGORA2 Escherichia coli O104 H4 str Ec11 9990, a genome-scale metabolic model of Escherichia coli O104 H4 str Ec11 9990, version 2.01. It holds 11 reactions and 10 genes.

1. 1-Phosphatidyl-1D-Myo-Inositol-3, 4-Bisphosphate 4-Phosphohydrolase, EC 3.1.3.66
   Water + 1-phosphatidyl-1D-myo-inositol 3,4-bisphosphate(5-) → 1-phosphatidyl-1D-myo-inositol 3-phosphate(3-) + hydrogenphosphate  (cytosol)
   Genes: AK816_RS18670

2. Inositol-1, 4, 5-Trisphosphate 3-Kinase
   ATP + 1D-myo-inositol 1,4,5-trisphosphate(6-) → ADP + proton + 1D-myo-inositol 1,3,4,5-tetrakisphosphate(8-)  (cytosol)
   Genes: WP_000570540.1 or AK816_RS24740

3. Inositol-1, 3, 4, 5-Trisphosphate 5-Phosphatase
   Water + 1D-myo-inositol 1,3,4,5-tetrakisphosphate(8-) → 1D-myo-inositol 1,3,4-trisphosphate(6-) + hydrogenphosphate  (cytosol)
   Genes: WP_000589423.1

4. Inositol-1, 4, 5-Trisphosphate 5-Phosphatase
   Water + 1D-myo-inositol 1,4,5-trisphosphate(6-) → (1R,2R,3R,4R,5R,6S)-2,3,5,6-tetrahydroxy-4-(phosphonatooxy)cyclohexyl phosphate + hydrogenphosphate  (cytosol)
   Genes: WP_000589423.1

5. Myo-Inositol 1-Phosphatase, EC 3.1.3.25
   Water + 1D-myo-inositol 1-phosphate(2-) → myo-inositol + hydrogenphosphate  (cytosol)
   Genes: AK816_RS08960

6. Inositol-3, 4-Bisphosphate 4-Phosphatase, EC 3.1.3.66
   Water + 1D-myo-Inositol 3,4-bisphosphate → 1D-myo-inositol 3-phosphate(2-) + hydrogenphosphate  (cytosol)
   Genes: AK816_RS18670

7. Myo-Inositol 3-Phosphatase, EC 3.1.3.25
   Water + 1D-myo-inositol 3-phosphate(2-) → myo-inositol + hydrogenphosphate  (cytosol)
   Genes: AK816_RS08960

8. Myo-Inositol 4-Phosphatase, EC 3.1.3.25
   Water + 1D-myo-inositol 4-phosphate(2-) → myo-inositol + hydrogenphosphate  (cytosol)
   Genes: AK816_RS08960

9. myo-Inositol-hexakisphosphate 6-phosphohydrolase
   Water + myo-inositol hexakisphosphate(12-) ⇌ myo-inositol 1,3,4,5,6-pentakisphosphate(10-) + hydrogenphosphate  (cytosol)
   Genes: AK816_RS19695 or WP_001132955.1

10. Phosphatidylinositol-3,4,5-trisphosphate 3-phosphohydrolase
   Water + 1-phosphatidyl-1D-myo-inositol 3,4,5-trisphosphate(7-) ⇌ phosphatidylinositol 4,5-bisphosphate + hydrogenphosphate  (cytosol)
   Genes: WP_000491522.1

11. ATP:1-phosphatidyl-1D-myo-inositol-4-phosphate 5-phosphotransferase
   ATP + 1-phosphatidyl-1D-myo-inositol 4-phosphate(3-) ⇌ ADP + proton + phosphatidylinositol 4,5-bisphosphate  (cytosol)
   Genes: WP_000193393.1 or WP_000818618.1